Purine metabolism in Lacticaseibacillus rhamnosus
Subsystem of Lactobacillus rhamnosus strain Lrh30 (Tjmoutinho/Lactobacillus), a genome-scale metabolic model of Lacticaseibacillus rhamnosus. It holds 52 reactions and 41 genes.
The model file names no subsystems; reactions are grouped by the subsystem or pathway that their identifiers have in BiGG, VMH, KEGG or MetaCyc, so a group may be only a fragment of its pathway.

1. ATP phosphohydrolase (protein-secreting), EC 3.6.1.15, 3.6.1.3, 3.6.1.5
   H2O + ATP -> ADP + Phosphate + H+  (cytosol)
   Genes: 47715_._156_._peg_._1446 or 47715_._156_._peg_._2878

2. guanosine-3',5'-bis(diphosphate) 3'-diphosphohydrolase, EC 3.1.7.2
   H2O + Guanosine 3',5'-bis(diphosphate) -> PPi + GDP  (cytosol)
   Genes: 47715_._156_._peg_._2555

3. ATP:AMP phosphotransferase, EC 2.7.4.3
   ATP + AMP + H+ <-> 2 ADP  (cytosol)
   Genes: 47715_._156_._peg_._692

4. 2'-Deoxyguanosine 5'-triphosphate:oxydized-thioredoxin 2'-oxidoreductase, EC 1.17.4.2
   GTP + trdrd -> H2O + dGTP + trdox  (cytosol)
   Genes: 47715_._156_._peg_._1182

5. ATP:dGDP phosphotransferase, EC 2.7.4.6
   ATP + dGDP <-> ADP + dGTP  (cytosol)
   Genes: 47715_._156_._peg_._2662

6. ATP:deoxyguanosine 5'-phosphotransferase, EC 2.7.1.113
   ATP + Deoxyguanosine <-> ADP + H+ + dGMP  (cytosol)
   Genes: (47715_._156_._peg_._1313 and 47715_._156_._peg_._1313) or 47715_._156_._peg_._1313

7. ATP:(d)GMP phosphotransferase, EC 2.7.4.12, 2.7.4.8
   ATP + H+ + dGMP <-> ADP + dGDP  (cytosol)
   Genes: 47715_._156_._peg_._2191 or 47715_._156_._peg_._2191

8. 5-phosphoribosylamine:diphosphate phospho-alpha-D-ribosyltransferase (glutamate-amidating), EC 2.4.2.14
   H2O + L-Glutamine + PRPP -> PPi + L-Glutamate + H+ + 5-Phosphoribosylamine  (cytosol)
   Genes: (47715_._156_._peg_._2376 or 47715_._156_._peg_._2445) or 47715_._156_._peg_._1968

9. 5-Phospho-D-ribosylamine:glycine ligase (ADP-forming), EC 6.3.4.13
   ATP + Glycine + 5-Phosphoribosylamine -> ADP + Phosphate + H+ + GAR  (cytosol)
   Genes: 47715_._156_._peg_._2372

10. 10-Formyltetrahydrofolate:5'-phosphoribosylglycinamide formyltransferase, EC 2.1.2.2
   10-Formyltetrahydrofolate + GAR <-> H+ + Tetrahydrofolate + N-Formyl-GAR  (cytosol)
   Genes: 47715_._156_._peg_._2374 or 47715_._156_._peg_._2374

11. 10-Formyltetrahydrofolate:5'-phosphoribosyl-5-amino-4-imidazolecarboxamide formyltransferase, EC 2.1.2.3
   10-Formyltetrahydrofolate + AICAR <-> Tetrahydrofolate + FAICAR  (cytosol)
   Genes: 47715_._156_._peg_._2373 and 47715_._156_._peg_._2373

12. IMP 1,2-hydrolase (decyclizing), EC 2.1.2.3, 3.5.4.10
   H2O + IMP <-> FAICAR  (cytosol)
   Genes: 47715_._156_._peg_._2373 and 47715_._156_._peg_._2373

13. 5'-Phosphoribosylformylglycinamide:L-glutamine amido-ligase (ADP-forming), EC 6.3.5.3
   H2O + ATP + L-Glutamine + N-Formyl-GAR -> ADP + Phosphate + L-Glutamate + H+ + 5'-Phosphoribosylformylglycinamidine  (cytosol)
   Genes: 47715_._156_._peg_._2446 and 47715_._156_._peg_._2447 and 47715_._156_._peg_._2448

14. 2-(Formamido)-N1-(5-phosphoribosyl)acetamidine cyclo-ligase (ADP-forming), EC 6.3.3.1
   ATP + 5'-Phosphoribosylformylglycinamidine <-> ADP + Phosphate + H+ + AIR  (cytosol)
   Genes: 47715_._156_._peg_._2375 or 47715_._156_._peg_._2375

15. ATP:GDP phosphotransferase, EC 2.7.4.6
   ATP + GDP <-> ADP + GTP  (cytosol)
   Genes: 47715_._156_._peg_._2662

16. guanosine:phosphate alpha-D-ribosyltransferase, EC 2.4.2.1, 2.4.2.15
   Phosphate + Guanosine <-> Guanine + Ribose 1-phosphate  (cytosol)
   Genes: 47715_._156_._peg_._498

17. GMP:diphosphate 5-phospho-alpha-D-ribosyltransferase, EC 2.4.2.22, 2.4.2.7, 2.4.2.8
   PRPP + Guanine -> PPi + H+ + GMP  (cytosol)
   Genes: 47715_._156_._peg_._2730

18. inosine-5'-phosphate:NADP+ oxidoreductase (aminating), EC 1.6.6.8, 1.7.1.7
   NADPH + 2 H+ + GMP -> NADP + NH3 + IMP  (cytosol)
   Genes: 47715_._156_._peg_._2019

19. IMP:L-aspartate ligase (GDP-forming), EC 6.3.4.4
   GTP + L-Aspartate + IMP -> Phosphate + GDP + 2 H+ + Adenylosuccinate  (cytosol)
   Genes: 47715_._156_._peg_._1173

20. N6-(1,2-dicarboxyethyl)AMP AMP-lyase (fumarate-forming), EC 4.3.2.2
   Adenylosuccinate <-> AMP + Fumarate  (cytosol)
   Genes: 47715_._156_._peg_._201 or 47715_._156_._peg_._201

21. 1-(5'-Phosphoribosyl)-5-amino-4-(N-succinocarboxamide)-imidazole AMP-lyase, EC 4.3.2.2
   SAICAR <-> H+ + Fumarate + AICAR  (cytosol)
   Genes: 47715_._156_._peg_._201 or 47715_._156_._peg_._201

22. IMP:NAD+ oxidoreductase, EC 1.1.1.205
   H2O + NAD + IMP <-> NADH + H+ + XMP  (cytosol)
   Genes: 47715_._156_._peg_._1560

23. ATP:GMP phosphotransferase, EC 2.7.4.8
   ATP + H+ + GMP <-> ADP + GDP  (cytosol)
   Genes: 47715_._156_._peg_._2191 or 47715_._156_._peg_._2191

24. Deoxyguanosine:orthophosphate ribosyltransferase, EC 2.4.2.1, 2.4.2.4
   Phosphate + Deoxyguanosine <-> Guanine + deoxyribose-1-phosphate  (cytosol)
   Genes: 47715_._156_._peg_._498

25. Guanine aminohydrolase, EC 3.5.4.3
   H2O + H+ + Guanine -> NH3 + XAN  (cytosol)
   Genes: 47715_._156_._peg_._2992 or 47715_._156_._peg_._967

26. XMP:pyrophosphate phosphoribosyltransferase, EC 2.4.2.22, 2.4.2.8
   PRPP + XAN -> PPi + H+ + XMP  (cytosol)
   Genes: 47715_._156_._peg_._2730 or 47715_._156_._peg_._198

27. Xanthosine:orthophosphate ribosyltransferase, EC 2.4.2.-, 2.4.2.1
   Phosphate + Xanthosine <-> XAN + Ribose 1-phosphate  (cytosol)
   Genes: 47715_._156_._peg_._498

28. inosine:phosphate alpha-D-ribosyltransferase, EC 2.4.2.1, 2.4.2.15
   Phosphate + Inosine <-> HYXN + Ribose 1-phosphate  (cytosol)
   Genes: 47715_._156_._peg_._498

29. IMP:diphosphate phospho-D-ribosyltransferase, EC 2.4.2.8
   PRPP + HYXN -> PPi + H+ + IMP  (cytosol)
   Genes: 47715_._156_._peg_._2730

30. Deoxyinosine:orthophosphate ribosyltransferase, EC 2.4.2.1, 2.4.2.4
   Phosphate + Deoxyinosine <-> HYXN + deoxyribose-1-phosphate  (cytosol)
   Genes: 47715_._156_._peg_._498

31. Deoxyadenosine:orthophosphate ribosyltransferase, EC 2.4.2.1
   Phosphate + Deoxyadenosine <-> Adenine + deoxyribose-1-phosphate  (cytosol)
   Genes: 47715_._156_._peg_._498

32. AMP:diphosphate phospho-D-ribosyltransferase, EC 2.4.2.7, 2.4.2.8
   PRPP + Adenine -> PPi + AMP + H+  (cytosol)
   Genes: 47715_._156_._peg_._2269

33. Adenosine:phosphate alpha-D-ribosyltransferase, EC 2.4.2.1
   Phosphate + Adenosine <-> Adenine + Ribose 1-phosphate  (cytosol)
   Genes: 47715_._156_._peg_._498

34. urate-3-ribonucleoside:phosphate D-ribosyltransferase, EC 2.4.2.16
   Phosphate + Urate-3-ribonucleoside <-> Urate + Ribose 1-phosphate  (cytosol)
   Genes: 47715_._156_._peg_._966

35. 1-(5-Phosphoribosyl)-5-amino-4-carboxyimidazole:L-aspartate ligase (ADP-forming), EC 6.3.2.6
   ATP + L-Aspartate + 5'-Phosphoribosyl-4-carboxy-5-aminoimidazole -> ADP + Phosphate + H+ + SAICAR  (cytosol)
   Genes: 47715_._156_._peg_._2449 or 47715_._156_._peg_._2375

36. ATP:IDP phosphotransferase, EC 2.7.4.6
   ATP + IDP <-> ADP + ITP  (cytosol)
   Genes: 47715_._156_._peg_._2662

37. ADPribose ribophosphohydrolase, EC 3.6.1.-, 3.6.1.13, 3.6.1.21
   H2O + ADPribose -> AMP + 2 H+ + ribose-5-phosphate  (cytosol)
   Genes: 47715_._156_._peg_._2888 or 47715_._156_._peg_._789

38. ATP:deoxyadenosine 5'-phosphotransferase, EC 2.7.1.76
   ATP + Deoxyadenosine <-> ADP + H+ + dAMP  (cytosol)
   Genes: 47715_._156_._peg_._1313 and 47715_._156_._peg_._1313

39. ATP:dAMP phosphotransferase, EC 2.7.4.11, 2.7.4.3
   ATP + H+ + dAMP <-> ADP + dADP  (cytosol)
   Genes: 47715_._156_._peg_._692

40. ATP:dADP phosphotransferase, EC 2.7.4.6
   ATP + dADP <-> ADP + dATP  (cytosol)
   Genes: 47715_._156_._peg_._2662

41. 2'-Deoxyadenosine 5'-diphosphate:oxidized-thioredoxin 2'-oxidoreductase, EC 1.17.4.1
   ADP + trdrd -> H2O + dADP + trdox  (cytosol)
   Genes: (47715_._156_._peg_._820 or 47715_._156_._peg_._821) and 47715_._156_._peg_._2672 and 47715_._156_._peg_._822

42. ATP:GTP 3'-diphosphotransferase, EC 2.7.6.5
   ATP + GTP <-> AMP + 2 H+ + Guanosine 5'-triphosphate,3'-diphosphate  (cytosol)
   Genes: 47715_._156_._peg_._2555 or 47715_._156_._peg_._2010

43. ATP diphosphate-lyase (cyclizing; 3',5'-cyclic-AMP-forming), EC 4.6.1.1
   ATP -> PPi + H+ + cAMP  (cytosol)
   Genes: 47715_._156_._peg_._2009 or 47715_._156_._peg_._2009

44. 2',3'-Cyclic AMP 3'-nucleotidohydrolase, EC 3.1.4.16
   H2O + 2',3'-Cyclic AMP -> H+ + 3'-AMP  (cytosol)
   Genes: 47715_._156_._peg_._1700

45. 2',3'-Cyclic GMP 3'-nucleotidohydrolase, EC 3.1.4.16
   H2O + 2',3'-Cyclic GMP -> H+ + Gp  (cytosol)
   Genes: 47715_._156_._peg_._1700

46. ATP:adenosine 5'-phosphotransferase, EC 2.7.1.20, 2.7.1.74
   ATP + Adenosine <-> ADP + AMP + H+  (cytosol)
   Genes: 47715_._156_._peg_._2059

47. 2'-Deoxyguanosine 5'-diphosphate:oxidized-thioredoxin 2'-oxidoreductase, EC 1.17.4.1
   GDP + trdrd -> H2O + dGDP + trdox  (cytosol)
   Genes: (47715_._156_._peg_._820 or 47715_._156_._peg_._821) and 47715_._156_._peg_._2672 and 47715_._156_._peg_._822

48. 5-Hydroxyisourate amidohydrolase, EC 3.5.2.17
   H2O + 5-Hydroxyisourate -> H+ + 5-Hydroxy-2-oxo-4-ureido-2,5-dihydro-1H-imidazole-5-carboxylate  (cytosol)
   Genes: 47715_._156_._peg_._802

49. rxn04457
   5-Hydroxy-2-oxo-4-ureido-2,5-dihydro-1H-imidazole-5-carboxylate -> CO2 + (R)-Allantoin  (cytosol)

50. Deoxyadenosine aminohydrolase, EC 3.5.4.4
   H2O + H+ + Deoxyadenosine -> NH3 + Deoxyinosine  (cytosol)
   Genes: 47715_._156_._peg_._967

51. Adenosine aminohydrolase, EC 3.5.4.4
   H2O + H+ + Adenosine -> NH3 + Inosine  (cytosol)
   Genes: 47715_._156_._peg_._967

52. 2'-Deoxyadenosine 5'-triphosphate:oxydized-thioredoxin 2'-oxidoreductase, EC 1.17.4.2
   ATP + trdrd -> H2O + dATP + trdox  (cytosol)
   Genes: 47715_._156_._peg_._1182